One subsystem of 1302.83 (emmamglass/PATHGENN), a genome-scale metabolic model of Streptococcus gordonii: 4 reactions and 3 genes.
The model file names no subsystems; reactions are grouped by the subsystem or pathway that their identifiers have in BiGG, VMH, KEGG or MetaCyc, so a group may be only a fragment of its pathway.
Identifiers like arf:AR1Y2_2785 are KEGG genes, often of other species, which seem to stand in for this genome's matching genes.

1. D-Chiro-Inositol:Nad+ Oxidoreductase, EC 1.1.1.18, 1.1.1.369
   (+)-chiro-inositol + NAD <-> (2R,3R,4S,5S,6R)-2,3,4,5,6-pentahydroxycyclohexanone + NADH + H+  (cytosol)
   Genes: arf:AR1Y2_2785

2. scyllo-inositol:NADP+ oxidoreductase, EC 1.1.1.-, 1.1.1.371
   scyllo-Inositol + NADP <-> NADPH + H+ + 2-Inosose  (cytosol)
   Genes: liv:LIV_1702

3. 1D-myo-Inositol 1-phosphate phosphohydrolase, EC 3.1.3.25
   Inositol 1-phosphate + H2O -> Phosphate + L-Inositol  (cytosol)
   Genes: sgo:SGO_1053

4. 1D-myo-Inositol 4-phosphate phosphohydrolase, EC 3.1.3.25
   Inositol 4-phosphate + H2O -> Phosphate + L-Inositol  (cytosol)
   Genes: sgo:SGO_1053

Genes: arf:AR1Y2_2785, liv:LIV_1702, sgo:SGO_1053

Subsystem: Inositol phosphate metabolism